Nucleotide salvage pathway in Staphylococcus aureus subsp aureus 21345
Subsystem of AGORA2 Staphylococcus aureus subsp aureus 21345, a genome-scale metabolic model of Staphylococcus aureus subsp aureus 21345, version 2.01. It holds 4 reactions and 4 genes.

1. Adenine Phosphoribosyltransferase (ADPT), EC 2.4.2.7, 2.4.2.8
   Adenine + 5-Phospho-alpha-D-ribose 1-diphosphate => AMP + Diphosphate  (cytosol)
   Genes: SA21345_RS08265

2. Guanine Phosphoribosyltransferase (GUAPRT), EC 2.4.2.22, 2.4.2.7, 2.4.2.8
   Guanine + 5-Phospho-alpha-D-ribose 1-diphosphate => GMP + Diphosphate  (cytosol)
   Genes: SA21345_RS06270

3. Hypoxanthine Phosphoribosyltransferase (Hypoxanthine) (HXPRT), EC 2.4.2.8
   Hypoxanthine + 5-Phospho-alpha-D-ribose 1-diphosphate => IMP + Diphosphate  (cytosol)
   Genes: SA21345_RS06270

4. uracil phosphoribosyltransferase (UPPRT), EC 2.4.2.9
   5-Phospho-alpha-D-ribose 1-diphosphate + uracil => Diphosphate + UMP  (cytosol)
   Genes: SA21345_RS16280 and (SA21345_RS11380 or SA21345_RS16280)

Genes: SA21345_RS08265, SA21345_RS06270, SA21345_RS16280, SA21345_RS11380